Organism: Bos taurus
Category: Metabolic
Propagated by homology from PW027057

Summary
A triglyceride (TG, triacylglycerol, TAG, or triacylglyceride) is an ester derived from glycerol and three fatty acids. Triglycerides are the main constituents of body fat in humans and other animals, as well as vegetable fat. They are also present in the blood to enable the bidirectional transference of adipose fat and blood glucose from the liver, and are a major component of human skin oils (Wikipedia). De novo biosynthesis of triglycerides is also known as the phosphatidic acid pathway, and it is mainly associated with the liver and adipose tissue. All membrane-localized enzymes are coloured dark green in the image. First, dihydroxyacetone phosphate (or glycerone phosphate) from glycolysis is used by the cytosolic enzyme glycerol-3-phosphate dehydrogenase [NAD(+)] to synthesize sn-glycerol 3-phosphate. Second, the mitochondrial outer membrane enzyme glycerol-3-phosphate acyltransferase esterifies an acyl-group to the sn-1 position of sn-glycerol 3-phosphate to form 1-acyl-sn-glycerol 3-phosphate (lysophosphatidic acid or LPA). The next three steps are localized to the endoplasmic reticulum membrane. The enzyme 1-acyl-sn-glycerol-3-phosphate acyltransferase converts LPA into phosphatidic acid (1,2-diacyl-sn-glycerol 3-phosphate) by esterifying an acyl-group to the sn-2 position of the glycerol backbone. Next, magnesium-dependent phosphatidate phosphatase catalyzes the conversion of phosphatidic acid into diacylglycerol. Last, the enzyme diacylglycerol O-acyltransferase synthesizes triacylglycerol from diacylglycerol and a fatty acyl-CoA.

Reactions
1. NADH + Dihydroxyacetone phosphate + Hydrogen Ion => NAD + Glycerol 3-phosphate; catalyst: Glycerol-3-phosphate dehydrogenase [NAD(+)], cytoplasmic (GPD1)
2. Nonadecanoyl-CoA + Glycerol 3-phosphate => Coenzyme A + LPA(19:0/0:0); catalyst: Dihydroxyacetone phosphate acyltransferase (GNPAT)
3. Transport: LPA(19:0/0:0) [Mitochondrial Outer Membrane] => LPA(19:0/0:0) [Endoplasmic Reticulum Membrane]
4. Eicosanoyl-CoA + LPA(19:0/0:0) => Coenzyme A + PA(19:0/20:0); catalyst: 1-acyl-sn-glycerol-3-phosphate acyltransferase alpha (AGPAT1)
5. PA(19:0/20:0) + Water => DG(19:0/20:0/0:0) + Phosphate; catalyst: Lipin 1 (LPIN1)
6. DG(19:0/20:0/0:0) + Heneicosanoyl-CoA => Coenzyme A + TG(19:0/20:0/21:0); catalyst: Diacylglycerol O-acyltransferase 1 (DGAT1)

Linked pathways
Glycolysis via Dihydroxyacetone phosphate

Proteins
Glycerol-3-phosphate dehydrogenase [NAD(+)], cytoplasmic (GPD1, Q5EA88); Dihydroxyacetone phosphate acyltransferase (GNPAT, A4IF87); Lipin 1 (LPIN1, E1BPE8); Diacylglycerol O-acyltransferase 1 (DGAT1, Q8MK44); 1-acyl-sn-glycerol-3-phosphate acyltransferase alpha (AGPAT1, Q95JH2)

Metabolites
Coenzyme A; DG(19:0/20:0/0:0); Dihydroxyacetone phosphate; Eicosanoyl-CoA; Glycerol 3-phosphate; Heneicosanoyl-CoA; Hydrogen Ion; LPA(19:0/0:0); NAD; NADH; Nonadecanoyl-CoA; PA(19:0/20:0); Phosphate; TG(19:0/20:0/21:0); Water

References
PMID 8944226

Pathway: De Novo Triacylglycerol Biosynthesis TG(19:0/20:0/21:0) (SMP0108277, PW109319)